Pathway: Nucleotide metabolism - Alteromonas pelagimontana
KEGG pathway apel01232
Organism: Alteromonas pelagimontana (Prokaryotes > Bacteria > other Gammaproteobacteria > Alteromonas)
Derived from the reference map by orthology, which does not show that the pathway is active here.
Class: Pathway map

[Deoxyribonucleotide biosynthesis, ADP/GDP/CDP/UDP => dATP/dGTP/dCTP/dUTP (module M00053, complete in this genome)]
(1) ADP => dADP. dADP + Thioredoxin disulfide + H2O <=> Thioredoxin + ADP (R02017, EC 1.17.4.1). Catalysed by ribonucleoside-diphosphate reductase alpha chain: nrdA (CA267_000360); ribonucleoside-diphosphate reductase beta chain: nrdB (CA267_000365).
(2) dADP <=> dATP. ATP + dADP <=> ADP + dATP (R01137, EC 2.7.4.6). Catalysed by nucleoside-diphosphate kinase: ndk (CA267_015380).
(3) New starting compound: GDP => dGDP. dGDP + Thioredoxin disulfide + H2O <=> GDP + Thioredoxin (R02019, EC 1.17.4.1). Catalysed by ribonucleoside-diphosphate reductase alpha chain: nrdA; ribonucleoside-diphosphate reductase beta chain: nrdB.
(4) dGDP <=> dGTP. ATP + dGDP <=> ADP + dGTP (R01857, EC 2.7.4.6). Catalysed by nucleoside-diphosphate kinase: ndk.
(5) New starting compound: CDP => dCDP. dCDP + Thioredoxin disulfide + H2O <=> Thioredoxin + CDP (R02024, EC 1.17.4.1). Catalysed by ribonucleoside-diphosphate reductase alpha chain: nrdA; ribonucleoside-diphosphate reductase beta chain: nrdB.
(6) dCDP <=> dCTP. ATP + dCDP <=> ADP + dCTP (R02326, EC 2.7.4.6). Catalysed by nucleoside-diphosphate kinase: ndk.
(7) New starting compound: UDP <=> dUDP. dUDP + Thioredoxin disulfide + H2O <=> Thioredoxin + UDP (R02018, EC 1.17.4.1). Catalysed by ribonucleoside-diphosphate reductase alpha chain: nrdA; ribonucleoside-diphosphate reductase beta chain: nrdB.
(8) dUDP <=> dUTP. ATP + dUDP <=> ADP + dUTP (R02331, EC 2.7.4.6). Catalysed by nucleoside-diphosphate kinase: ndk.

[Guanine ribonucleotide biosynthesis, IMP => GDP,GTP (module M00050, complete in this genome)]
(1) IMP => Xanthosine 5'-phosphate. IMP + NAD+ + H2O <=> Xanthosine 5'-phosphate + NADH + H+ (R01130, EC 1.1.1.205). Catalysed by IMP dehydrogenase: guaB (CA267_015435).
(2) Xanthosine 5'-phosphate => GMP. ATP + Xanthosine 5'-phosphate + Ammonia <=> AMP + Diphosphate + GMP (R01230, EC 6.3.5.2). Catalysed by GMP synthase (glutamine-hydrolysing): guaA (CA267_015440). Alternatively: ATP + Xanthosine 5'-phosphate + L-Glutamine + H2O <=> AMP + Diphosphate + GMP + L-Glutamate (R01231, EC 6.3.5.2). Catalysed by GMP synthase (glutamine-hydrolysing): guaA.
(3) GMP <=> GDP. ATP + GMP <=> ADP + GDP (R00332, EC 2.7.4.8). Catalysed by guanylate kinase: gmk (CA267_010295).
(4) GDP <=> GTP. ATP + GDP <=> ADP + GTP (R00330, EC 2.7.4.6). Catalysed by nucleoside-diphosphate kinase: ndk.

[Pyrimidine ribonucleotide biosynthesis, UMP => UDP/UTP,CDP/CTP (module M00052, complete in this genome)]
(1) UMP <=> UDP. ATP + UMP <=> ADP + UDP (R00158, EC 2.7.4.22). Catalysed by uridylate kinase: pyrH (CA267_013905).
(2) UDP <=> UTP. ATP + UDP <=> ADP + UTP (R00156, EC 2.7.4.6). Catalysed by nucleoside-diphosphate kinase: ndk.
(3) UTP => CTP. ATP + UTP + Ammonia <=> ADP + Orthophosphate + CTP (R00571, EC 6.3.4.2). Catalysed by CTP synthase: CA267_013635. Alternatively: ATP + UTP + L-Glutamine + H2O <=> ADP + Orthophosphate + CTP + L-Glutamate (R00573, EC 6.3.4.2). Catalysed by CTP synthase: CA267_013635.
(4) CTP <=> CDP. ATP + CDP <=> ADP + CTP (R00570, EC 2.7.4.6). Catalysed by nucleoside-diphosphate kinase: ndk.

[Adenine ribonucleotide degradation, AMP => Urate (module M00958, complete in this genome)]
(1) AMP => IMP. Reaction R00181. No gene is listed for this step.
(2) IMP => Inosine. IMP + H2O <=> Inosine + Orthophosphate (R01126, EC 3.1.3.5, 3.1.3.-). Catalysed by 5'/3'-nucleotidase: surE (CA267_006290); GMP/IMP 5'-nucleotidase: yrfG (CA267_008545).
(3) From the substrate of step 1: AMP => Adenosine. AMP + H2O <=> Adenosine + Orthophosphate (R00183, EC 3.1.3.5). Catalysed by 5'/3'-nucleotidase: surE.
(4) Adenosine => Inosine. Adenosine + H2O <=> Inosine + Ammonia (R01560, EC 3.5.4.4). Catalysed by adenosine deaminase: CA267_001370; purine-nucleoside/S-methyl-5'-thioadenosine phosphorylase / adenosine deaminase: pgeF (CA267_015890).
(5) Inosine <=> Hypoxanthine. Inosine + Orthophosphate <=> Hypoxanthine + alpha-D-Ribose 1-phosphate (R01863, EC 2.4.2.1). Catalysed by purine-nucleoside/S-methyl-5'-thioadenosine phosphorylase / adenosine deaminase: pgeF; purine/pyrimidine-nucleoside phosphorylase: CA267_002250.
(6) Hypoxanthine => Xanthine. Hypoxanthine + NAD+ + H2O <=> Xanthine + NADH + H+ (R01768, EC 1.17.1.4). Catalysed by xanthine dehydrogenase YagR molybdenum-binding subunit: CA267_010690; xanthine dehydrogenase YagS FAD-binding subunit: CA267_010695; xanthine dehydrogenase small subunit: xdhA (CA267_001410); xanthine dehydrogenase large subunit: xdhB (CA267_001415); xanthine dehydrogenase YagT iron-sulfur-binding subunit: CA267_010700.
(7) Xanthine => Urate. Xanthine + NAD+ + H2O <=> Urate + NADH + H+ (R02103, EC 1.17.1.4). Catalysed by xanthine dehydrogenase YagR molybdenum-binding subunit: CA267_010690; xanthine dehydrogenase YagS FAD-binding subunit: CA267_010695; xanthine dehydrogenase small subunit: xdhA; xanthine dehydrogenase large subunit: xdhB; xanthine dehydrogenase YagT iron-sulfur-binding subunit: CA267_010700.

[Adenine ribonucleotide biosynthesis, IMP => ADP,ATP (module M00049, complete in this genome)]
(1) IMP => N6-(1,2-Dicarboxyethyl)-AMP. GTP + IMP + L-Aspartate <=> GDP + Orthophosphate + N6-(1,2-Dicarboxyethyl)-AMP (R01135, EC 6.3.4.4). Catalysed by adenylosuccinate synthase: CA267_006710.
(2) N6-(1,2-Dicarboxyethyl)-AMP => AMP. N6-(1,2-Dicarboxyethyl)-AMP <=> Fumarate + AMP (R01083, EC 4.3.2.2). Catalysed by adenylosuccinate lyase: purB (CA267_017480).
(3) AMP <=> ADP. ATP + AMP <=> 2 ADP (R00127, EC 2.7.4.3). Catalysed by adenylate kinase: adk (CA267_016160).
(4) ADP <=> ATP. ATP + NDP <=> ADP + Nucleoside triphosphate (R00331, EC 2.7.4.6). Catalysed by nucleoside-diphosphate kinase: ndk.

[Guanine ribonucleotide degradation, GMP => Urate (module M00959, complete in this genome)]
(1) GMP => Guanosine. GMP + H2O <=> Guanosine + Orthophosphate (R01227, EC 3.1.3.5, 3.1.3.-). Catalysed by 5'/3'-nucleotidase: surE; GMP/IMP 5'-nucleotidase: yrfG.
(2) Guanosine <=> Guanine. Guanosine + Orthophosphate <=> Guanine + alpha-D-Ribose 1-phosphate (R02147, EC 2.4.2.1). Catalysed by purine-nucleoside/S-methyl-5'-thioadenosine phosphorylase / adenosine deaminase: pgeF; purine/pyrimidine-nucleoside phosphorylase: CA267_002250.
(3) Guanine => Xanthine. Guanine + H2O <=> Xanthine + Ammonia (R01676, EC 3.5.4.3). Catalysed by guanine deaminase: guaD (CA267_001435).
(4) Xanthine => Urate. Reaction R02103 (CA267_010690, CA267_010695, xdhA, xdhB, CA267_010700), as in step 7 of module M00958.

[Pyrimidine deoxyribonucleotide biosynthesis, UDP => dTTP (module M00938, partly present)]
(1) UDP <=> dUDP. Reaction R02018 (nrdA, nrdB), as in step 7 of module M00053.
(2) dUDP <=> dUTP. Reaction R02331 (ndk), as in step 8 of module M00053.
(3) dUTP => dUMP. Reaction R02100. No gene is listed for this step.
(4) dUMP => dTMP. dUMP + 5,10-Methylenetetrahydrofolate <=> Dihydrofolate + dTMP (R02101, EC 2.1.1.45). Catalysed by thymidylate synthase: CA267_006215.
(5) dTMP => dTDP. ATP + dTMP <=> ADP + dTDP (R02094, EC 2.7.4.9). Catalysed by dTMP kinase: CA267_000845.
(6) dTDP <=> dTTP. ATP + dTDP <=> ADP + dTTP (R02093, EC 2.7.4.6). Catalysed by nucleoside-diphosphate kinase: ndk.

[Further reactions]
* AMP => Adenine. AMP + H2O <=> Adenine + D-Ribose 5-phosphate (R00182, EC 3.2.2.4). Catalysed by pyrimidine/purine-5'-nucleotide nucleosidase: CA267_013820.
* Adenine <=> AMP. AMP + Diphosphate <=> Adenine + 5-Phospho-alpha-D-ribose 1-diphosphate (R00190, EC 2.4.2.7). Catalysed by adenine phosphoribosyltransferase: apt (CA267_015965).
* Adenine => Hypoxanthine. Adenine + H2O <=> Hypoxanthine + Ammonia (R01244, EC 3.5.4.2). Catalysed by adenine deaminase: CA267_001385.
* dGTP => Deoxyguanosine. dGTP + H2O <=> Deoxyguanosine + Triphosphate (R01856, EC 3.1.5.1). Catalysed by dGTPase: CA267_000795, dgt (CA267_013435).
* dGMP => Deoxyguanosine. dGMP + H2O <=> Deoxyguanosine + Orthophosphate (R01968, EC 3.1.3.5, 3.1.3.89). Catalysed by 5'/3'-nucleotidase: surE; 5'-deoxynucleotidase: yfbR (CA267_000790), yfbR (CA267_016890).
* dGMP <=> dGDP. ATP + dGMP <=> ADP + dGDP (R02090, EC 2.7.4.8). Catalysed by guanylate kinase: gmk.
* CMP => Cytosine. CMP + H2O <=> Cytosine + D-Ribose 5-phosphate (R00510, EC 3.2.2.10). Catalysed by pyrimidine/purine-5'-nucleotide nucleosidase: CA267_013820.
* Uracil => UMP. UMP + Diphosphate <=> Uracil + 5-Phospho-alpha-D-ribose 1-diphosphate (R00966, EC 2.4.2.9). Catalysed by uracil phosphoribosyltransferase: upp (CA267_014835).
* UMP => Uridine. UMP + H2O <=> Uridine + Orthophosphate (R00963, EC 3.1.3.5). Catalysed by 5'/3'-nucleotidase: surE.
* Uridine => UMP. ATP + Uridine <=> ADP + UMP (R00964, EC 2.7.1.48). Catalysed by uridine kinase: udk (CA267_012685).
* UMP => Uracil. UMP + H2O <=> Uracil + D-Ribose 5-phosphate (R12955, EC 3.2.2.10). Catalysed by pyrimidine/purine-5'-nucleotide nucleosidase: CA267_013820.
* Uridine => UMP. GTP + Uridine <=> GDP + UMP (R00968, EC 2.7.1.48). Catalysed by uridine kinase: udk.
* Uridine <=> Uracil. Uridine + Orthophosphate <=> Uracil + alpha-D-Ribose 1-phosphate (R01876, EC 2.4.2.2). Catalysed by purine/pyrimidine-nucleoside phosphorylase: CA267_002250.
* CMP => Cytidine. CMP + H2O <=> Cytidine + Orthophosphate (R00511, EC 3.1.3.5). Catalysed by 5'/3'-nucleotidase: surE.
* Cytidine => CMP. ATP + Cytidine <=> ADP + CMP (R00513, EC 2.7.1.48). Catalysed by uridine kinase: udk.
* CMP <=> CDP. ATP + CMP <=> ADP + CDP (R00512, EC 2.7.4.25). Catalysed by CMP/dCMP kinase: cmk (CA267_000335).
* Cytidine => CMP. GTP + Cytidine <=> GDP + CMP (R00517, EC 2.7.1.48). Catalysed by uridine kinase: udk.
* Cytidine => Uridine. Cytidine + H2O <=> Uridine + Ammonia (R01878, EC 3.5.4.5). Catalysed by cytidine deaminase: cdd (CA267_017900).
* Cytidine <=> Cytosine. Cytidine + Orthophosphate <=> Cytosine + alpha-D-Ribose 1-phosphate (R02296, EC 2.4.2.2). Catalysed by purine/pyrimidine-nucleoside phosphorylase: CA267_002250.
* dUMP => dUDP. ATP + dUMP <=> ADP + dUDP (R02098, EC 2.7.4.9). Catalysed by dTMP kinase: CA267_000845.
* dUMP => Deoxyuridine. dUMP + H2O <=> Deoxyuridine + Orthophosphate (R02102, EC 3.1.3.5, 3.1.3.89). Catalysed by 5'/3'-nucleotidase: surE; 5'-deoxynucleotidase: yfbR.
* Deoxyuridine => dUMP. ATP + Deoxyuridine <=> ADP + dUMP (R02099, EC 2.7.1.21). Catalysed by thymidine kinase: CA267_014870.
* dCMP => Deoxycytidine. dCMP + H2O <=> Deoxycytidine + Orthophosphate (R01664, EC 3.1.3.5, 3.1.3.89). Catalysed by 5'/3'-nucleotidase: surE; 5'-deoxynucleotidase: yfbR.
* dCMP <=> dCDP. ATP + dCMP <=> ADP + dCDP (R01665, EC 2.7.4.25). Catalysed by CMP/dCMP kinase: cmk.
* Deoxycytidine => Deoxyuridine. Deoxycytidine + H2O <=> Deoxyuridine + Ammonia (R02485, EC 3.5.4.5). Catalysed by cytidine deaminase: cdd.
* dCTP => dUTP. dCTP + H2O <=> dUTP + Ammonia (R02325, EC 3.5.4.13). Catalysed by dCTP deaminase: dcd (CA267_016640).
* dTMP => Thymidine. dTMP + H2O <=> Thymidine + Orthophosphate (R01569, EC 3.1.3.5, 3.1.3.89). Catalysed by 5'/3'-nucleotidase: surE; 5'-deoxynucleotidase: yfbR.
* Thymidine => dTMP. ATP + Thymidine <=> ADP + dTMP (R01567, EC 2.7.1.21). Catalysed by thymidine kinase: CA267_014870.
* dTMP => Thymine. dTMP + H2O <=> Thymine + 2-Deoxy-D-ribose 1-phosphate (R12956, EC 3.2.2.10). Catalysed by pyrimidine/purine-5'-nucleotide nucleosidase: CA267_013820.
* Thymidine <=> Thymine. Thymidine + Orthophosphate <=> Thymine + 2-Deoxy-D-ribose 1-phosphate (R01570, EC 2.4.2.2). Catalysed by purine/pyrimidine-nucleoside phosphorylase: CA267_002250.
* dTTP => dTMP. dTTP + H2O <=> dTMP + Diphosphate (R11323, EC 3.6.1.9, 3.6.1.-). Catalysed by nucleoside triphosphate diphosphatase: mazG (CA267_005465); nucleoside triphosphate pyrophosphatase: maf (CA267_011125).
* Adenosine <=> Adenine. Adenosine + Orthophosphate <=> Adenine + alpha-D-Ribose 1-phosphate (R01561, EC 2.4.2.1). Catalysed by purine-nucleoside/S-methyl-5'-thioadenosine phosphorylase / adenosine deaminase: pgeF; purine/pyrimidine-nucleoside phosphorylase: CA267_002250.
* Xanthosine 5'-phosphate => Xanthosine. Xanthosine 5'-phosphate + H2O <=> Xanthosine + Orthophosphate (R02719, EC 3.1.3.5). Catalysed by 5'/3'-nucleotidase: surE.
* Xanthosine <=> Xanthine. Xanthosine + Orthophosphate <=> Xanthine + alpha-D-Ribose 1-phosphate (R02297, EC 2.4.2.1). Catalysed by purine/pyrimidine-nucleoside phosphorylase: CA267_002250.
* ATP => AMP. ATP + H2O <=> AMP + Diphosphate (R00087, EC 3.6.1.9). Catalysed by nucleoside triphosphate diphosphatase: mazG.
* GTP => GMP. GTP + H2O <=> GMP + Diphosphate (R00426, EC 3.6.1.9). Catalysed by nucleoside triphosphate diphosphatase: mazG.
* UTP => UMP. UTP + H2O <=> UMP + Diphosphate (R00662, EC 3.6.1.9, 3.6.1.-). Catalysed by nucleoside triphosphate diphosphatase: mazG; nucleoside triphosphate pyrophosphatase: maf.
* CTP => CMP. CTP + H2O <=> CMP + Diphosphate (R00515, EC 3.6.1.9, 3.6.1.-). Catalysed by nucleoside triphosphate diphosphatase: mazG; nucleoside triphosphate pyrophosphatase: maf.
* XTP => Xanthosine 5'-phosphate. XTP + H2O <=> Xanthosine 5'-phosphate + Diphosphate (R02720, EC 3.6.1.66). Catalysed by XTP/dITP diphosphohydrolase: rdgB (CA267_013580).
* dIDP <=> dITP. ATP + dIDP <=> ADP + dITP (R03530, EC 2.7.4.6). Catalysed by nucleoside-diphosphate kinase: ndk.
* dITP => 2'-Deoxyinosine 5'-phosphate. dITP + H2O <=> 2'-Deoxyinosine 5'-phosphate + Diphosphate (R03531, EC 3.6.1.66). Catalysed by XTP/dITP diphosphohydrolase: rdgB.
* 2'-Deoxyinosine 5'-phosphate => Deoxyinosine. 2'-Deoxyinosine 5'-phosphate + H2O <=> Deoxyinosine + Orthophosphate (R12958, EC 3.1.3.5, 3.1.3.89). Catalysed by 5'/3'-nucleotidase: surE; 5'-deoxynucleotidase: yfbR.
* XTP => XDP. XTP + H2O <=> XDP + Orthophosphate (R12589, EC 3.6.1.73). Catalysed by inosine/xanthosine triphosphatase: yjjX (CA267_008540).
* ITP => IDP. ITP + H2O <=> IDP + Orthophosphate (R00719, EC 3.6.1.73). Catalysed by inosine/xanthosine triphosphatase: yjjX.
* IDP <=> ITP. ATP + IDP <=> ADP + ITP (R00722, EC 2.7.4.6). Catalysed by nucleoside-diphosphate kinase: ndk.
* dAMP <=> dADP. ATP + dAMP <=> ADP + dADP (R01547, EC 2.7.4.3). Catalysed by adenylate kinase: adk.
* dAMP => Deoxyadenosine. dAMP + H2O <=> Deoxyadenosine + Orthophosphate (R02088, EC 3.1.3.5, 3.1.3.89). Catalysed by 5'/3'-nucleotidase: surE; 5'-deoxynucleotidase: yfbR.
* Deoxyadenosine => Deoxyinosine. Deoxyadenosine + H2O <=> Deoxyinosine + Ammonia (R02556, EC 3.5.4.4). Catalysed by adenosine deaminase: CA267_001370.

[Modules complete in this genome]
* Adenine ribonucleotide biosynthesis, IMP => ADP,ATP (M00049)
* Guanine ribonucleotide biosynthesis, IMP => GDP,GTP (M00050)
* Pyrimidine ribonucleotide biosynthesis, UMP => UDP/UTP,CDP/CTP (M00052)
* Deoxyribonucleotide biosynthesis, ADP/GDP/CDP/UDP => dATP/dGTP/dCTP/dUTP (M00053)
* Guanine ribonucleotide degradation, GMP => Urate (M00959)
* Adenine ribonucleotide degradation, AMP => Urate (M00958)
